Reactions with no subsystem in an organism or community that the file does not name
Subsystem of SRR9220057.asm1 (Gibbons-Lab/2021_microbiome_course_data), a genome-scale metabolic model of an organism or community that the file does not name. It holds 58 reactions and 50 genes.

- Nicotinamide adenine dinucleotide - reduced + Phenylacetaldehyde <-> Nicotinamide adenine dinucleotide + Phenylethyl alcohol in the cytosol. Aryl alcohol dehydrogenase, encoded by k141_1740_10.
- Decanoyl-CoA (n-C10:0CoA) + Nicotinamide adenine dinucleotide -> Trans-Dec-2-enoyl-CoA + H+ + Nicotinamide adenine dinucleotide - reduced in the cytosol. Acyl-CoA dehydrogenase (decanoyl-CoA) (EC 1.3.99.3), encoded by k141_2667_80.
- Dodecanoyl-CoA (n-C12:0CoA) + Nicotinamide adenine dinucleotide -> Trans-Dodec-2-enoyl-CoA + H+ + Nicotinamide adenine dinucleotide - reduced in the cytosol. Acyl-CoA dehydrogenase (dodecanoyl-CoA), encoded by k141_2667_80.
- Citrate <-> Cis-Aconitate + H2O in the cytosol. Aconitase I, encoded by k141_2740_19.
- Cis-Aconitate + H2O <-> Isocitrate in the cytosol. Aconitase II, encoded by k141_2740_19.
- 3'-Phosphoadenylylselenate + Reduced thioredoxin -> 2 H+ + Adenosine 3',5'-bisphosphate + Selenite + Oxidized thioredoxin in the cytosol. Phosphoadenylyl selenate reductase  thioredoxin, encoded by k141_2764_16 or k141_2900_63 or k141_589_16.
- 5-amino-1-(5-phospho-D-ribosyl)imidazole + ATP + CO2 + H2O -> 5-Carboxyamino-1-(5-phospho-D-ribosyl)imidazole + ADP + 2 H+ + Phosphate in the cytosol. Phosphoribosylaminoimidazole carboxylase, encoded by k141_790_11.
- 5-Carboxyamino-1-(5-phospho-D-ribosyl)imidazole -> 5-amino-1-(5-phospho-D-ribosyl)imidazole-4-carboxylate in the cytosol. Phosphoribosylaminoimidazole carboxymutase, encoded by k141_790_10.
- Chorismate + Ammonia -> Anthranilate + H2O + Pyruvate in the cytosol. Anthranilate synthase (NH3), encoded by k141_1856_23 and k141_376_119.
- 2 H+ + Pyruvate + Thiamine diphosphate -> 2-(alpha-Hydroxyethyl)thiamine diphosphate + CO2 in the cytosol. Pyruvate acetaldehydetransferase (decarboxylating), encoded by k141_102_33 and k141_102_34 and k141_1745_3.
- 2-(alpha-Hydroxyethyl)thiamine diphosphate + 2-Oxobutanoate -> (S)-2-Aceto-2-hydroxybutanoate + H+ + Thiamine diphosphate in the cytosol. 2-aceto-2-hydroxybutanoate synthase, encoded by k141_102_33 and k141_102_34 and k141_1745_3.
- 2-(alpha-Hydroxyethyl)thiamine diphosphate <-> Acetaldehyde + Thiamine diphosphate in the cytosol. PDC, no gene assigned.
- 0.000223 10-Formyltetrahydrofolate + 0.513689 L-Alanine + 0.000223 S-Adenosyl-L-methionine + 0.295792 L-Arginine + 0.241055 L-Asparagine + 0.241055 L-Aspartate + 54.1248 ATP + 0.005205 Calcium + 0.005205 Chloride + 0.000576 Coenzyme A + 0.0001 Co2+ + 0.133508 CTP + 0.000709 Copper + 0.09158 L-Cysteine + 0.026166 DATP + 0.027017 DCTP + 0.027017 DGTP + 0.026166 DTTP + 0.000223 Flavin adenine dinucleotide oxidized + 0.006715 Fe2+ + 0.007808 Iron (Fe3+) + 0.26316 L-Glutamine + 0.26316 L-Glutamate + 0.612638 Glycine + 0.215096 GTP + 48.6015 H2O + 0.094738 L-Histidine + 0.290529 L-Isoleucine + 0.195193 Potassium + 0.450531 L-Leucine + 0.343161 L-Lysine + 0.153686 L-Methionine + 0.008675 Magnesium + 0.000223 5,10-Methylenetetrahydrofolate + 0.000691 Manganese + 0.0001 Menaquinol 8 + 0.001831 Nicotinamide adenine dinucleotide + 0.000447 Nicotinamide adenine dinucleotide phosphate + 0.185265 L-Phenylalanine + 0.221055 L-Proline + 0.000223 Pyridoxal 5'-phosphate + 0.000223 Riboflavin C17H20N4O6 + 0.215792 L-Serine + 0.004338 Sulfate + 0.000223 5,6,7,8-Tetrahydrofolate + 0.000223 Thiamine diphosphate + 0.253687 L-Threonine + 0.056843 L-Tryptophan + 0.137896 L-Tyrosine + 0.1 Undecaprenyl-diphospho-N-acetylmuramoyl-(N-acetylglucosamine)-L-ala-D-glu-meso-2,6-diaminopimeloyl-D-ala-D-ala + 0.144104 UTP + 0.423162 L-Valine + 0.000341 Zinc -> 53.95 ADP + 53.95 H+ + 53.9457 Phosphate + 0.773903 Diphosphate in the cytosol. Biomass reaction, no gene assigned.
- 2-(alpha-Hydroxyethyl)thiamine diphosphate + Pyruvate -> (S)-2-Acetolactate + H+ + Thiamine diphosphate in the cytosol. Acetolactate synthase, encoded by k141_102_33 and k141_102_34 and k141_1745_3.
- 2 H+ + Nicotinamide adenine dinucleotide - reduced + Ammonia + Pyruvate -> L-Alanine + H2O + Nicotinamide adenine dinucleotide in the cytosol. L-alanine dehydrogenase, encoded by k141_1536_9.
- L-Arginine + H2O -> L-Citrulline + H+ + Ammonia in the cytosol. Arginine deiminase, encoded by k141_2986_2.
- L-Asparagine + H2O -> L-Aspartate + H+ + Ammonia in the cytosol. L-asparaginase, encoded by k141_2522_51.
- L-Aspartate + H2O + O2 -> Hydrogen peroxide + H+ + Ammonia + Oxaloacetate in the cytosol. L-aspartate oxidase (deaminating; oxaloacetate), encoded by k141_2900_55.
- 2 Hydrogen peroxide -> 2 H2O + O2 in the periplasm. Catalase  periplasm, encoded by k141_376_40.
- ATP + CO2 + Ammonia -> ADP + Carbamoyl phosphate + H+ in the cytosol. Carbamate kinase, encoded by k141_790_12.
- ATP + Ammonia + UTP -> ADP + CTP + H+ + Phosphate in the cytosol. CTP synthase (NH3), encoded by k141_2834_97.
- Cyanate + 2 H+ + Bicarbonate -> 2 CO2 + Ammonia in the cytosol. Cyanate aminohydrolase, no gene assigned.
- Dihydromonapterin + H+ + Nicotinamide adenine dinucleotide - reduced -> Nicotinamide adenine dinucleotide + Tetrahydromonapterin in the cytosol. Dihydromonapterin reductase, encoded by k141_1832_4.
- 2 5 Diamino 6 hydroxy 4 5 phosphoribosylamino pyrimidine + H2O -> 5-Amino-6-(5'-phosphoribosylamino)uracil + Ammonia in the cytosol. Diaminohydroxyphosphoribosylaminopyrimidine deaminase, encoded by k141_333_33.
- N2-Formyl-N1-(5-phospho-D-ribosyl)glycinamide + 2 H+ + 5,6,7,8-Tetrahydrofolate -> N1-(5-Phospho-D-ribosyl)glycinamide + H2O + 5,10-Methenyltetrahydrofolate in the cytosol. FGFT, encoded by k141_1614_43 or k141_1766_157.
- Flavodoxin (oxidized) - obsolete + H+ + Nicotinamide adenine dinucleotide phosphate - reduced -> Flavodoxin (reduced) - obsolete + Nicotinamide adenine dinucleotide phosphate in the cytosol. Flavodoxin reductase (NADPH) (EC 1.19.1.1), encoded by (k141_2730_38 and k141_60_26) or (k141_60_26 and k141_858_30).
- H+ + Bicarbonate <-> Carbonic acid in the cytosol. Carboxylic acid dissociation, spontaneous (no gene).
- L-Histidinol + Nicotinamide adenine dinucleotide -> 2 H+ + L-Histidinal + Nicotinamide adenine dinucleotide - reduced in the cytosol. Histidinol dehydrogenase, encoded by k141_2230_71.
- H2O + L-Histidinal + Nicotinamide adenine dinucleotide -> H+ + L-Histidine + Nicotinamide adenine dinucleotide - reduced in the cytosol. Histidinal dehydrogenase, encoded by k141_2230_71.
- H2O + 4 Porphobilinogen -> 4 H+ + Hydroxymethylbilane + 4 Ammonia in the cytosol. Hydroxymethylbilane synthase, encoded by k141_589_38.
- 2-Hydroxyphenylacetate + H+ + Nicotinamide adenine dinucleotide - reduced + O2 -> H2O + Homogentisate + Nicotinamide adenine dinucleotide in the cytosol. 2--hydroxyphenylacetate hydroxylase, no gene assigned.
- H+ + L-Malate -> CO2 + L-Lactate in the cytosol. Malolactic enzyme, encoded by k141_1740_11.
- 2-C-methyl-D-erythritol 2,4-cyclodiphosphate + 2 Reduced ferredoxin + H+ -> 2 Oxidized ferredoxin + 1-hydroxy-2-methyl-2-(E)-butenyl 4-diphosphate + H2O in the cytosol. 2C-methyl-D-erythritol 2,4 cyclodiphosphate dehydratase (FRDX), encoded by k141_1614_62.
- Hydrogen peroxide + H+ + Nicotinamide adenine dinucleotide - reduced -> 2 H2O + Nicotinamide adenine dinucleotide in the cytosol. NADH peroxidase (EC 1.11.1.1), encoded by k141_710_51 or (k141_2306_21 and k141_2306_22).
- H+ + Nicotinamide adenine dinucleotide - reduced + O2 -> Hydrogen peroxide + Nicotinamide adenine dinucleotide in the cytosol. NADH oxidase (EC 1.6.3.1, 1.6.3.3), encoded by k141_1901_2 or k141_2306_21 or k141_710_51.
- H2O + Phosphonate -> Hydrogen + Phosphate in the periplasm. Phosphonate hydrogenase (periplasm), encoded by k141_987_36.
- Farnesyl diphosphate + 4 Isopentenyl diphosphate -> All-trans-Heptaprenyl diphosphate + 4 Diphosphate in the cytosol. Prenyl transferase, encoded by k141_770_36.
- L-Threonine -> 2-Oxobutanoate + H+ + Ammonia in the cytosol. L-threonine deaminase, encoded by k141_589_8.
- GTP + Thymidine -> DTMP + GDP + H+ in the cytosol. Thymidine kinase GTPThymidine, encoded by k141_506_1.
- C'-(3-Indolyl)-glycerol 3-phosphate -> Glyceraldehyde 3-phosphate + Indole in the cytosol. Tryptophan synthase, encoded by k141_2897_3 and k141_2897_4.
- Indole + L-Serine <-> H2O + L-Tryptophan in the cytosol. Tryptophan synthase, encoded by k141_2897_3 and k141_2897_4.
- Indolepyruvate + L-Phenylalanine <-> Phenylpyruvate + L-Tryptophan in the cytosol. Aromatic amino acid aminotransferase phenylalanine, encoded by k141_2306_27.
- 4-Methyl-2-oxopentanoate + L-Phenylalanine <-> L-Leucine + Phenylpyruvate in the cytosol. Aromatic amino acid aminotransferase phenylalanine, encoded by k141_2306_27.
- 4-Methyl-2-oxopentanoate + L-Tryptophan <-> Indolepyruvate + L-Leucine in the cytosol. Aromatic amino acid aminotransferase tryptophan, encoded by k141_2306_27.
- (S)-3-Methyl-2-oxopentanoate + L-Tryptophan <-> L-Isoleucine + Indolepyruvate in the cytosol. Aromatic amino acid aminotransferase tryptophan, encoded by k141_2306_27.
- (S)-3-Methyl-2-oxopentanoate + L-Phenylalanine <-> L-Isoleucine + Phenylpyruvate in the cytosol. Aromatic amino acid aminotransferase phenylalanine, encoded by k141_2306_27.
- (S)-3-Methyl-2-oxopentanoate + L-Tyrosine <-> 3-(4-Hydroxyphenyl)pyruvate + L-Isoleucine in the cytosol. Aromatic amino acid aminotransferase tyrosine, encoded by k141_2306_27.
- 4-Methyl-2-oxopentanoate + L-Tyrosine <-> 3-(4-Hydroxyphenyl)pyruvate + L-Leucine in the cytosol. Aromatic amino acid aminotransferase tyrosine, encoded by k141_2306_27.
- Phenylpyruvate + L-Tyrosine <-> 3-(4-Hydroxyphenyl)pyruvate + L-Phenylalanine in the cytosol. Aromatic amino acid aminotransferase tyrosine, encoded by k141_2306_27.
- Indolepyruvate + L-Tyrosine <-> 3-(4-Hydroxyphenyl)pyruvate + L-Tryptophan in the cytosol. Aromatic amino acid aminotransferase tyrosine, encoded by k141_2306_27.
- O2 + L-Phenylalanine -> CO2 + H2O + 2 Phenylacetamide in the cytosol. L-phenylalanine oxidoreductase (decarboxylating), no gene assigned.
- 3'-Phosphoadenylylselenate + Glutaredoxin (reduced) -> Glutaredoxin (oxidized) + 2 H+ + Adenosine 3',5'-bisphosphate + Selenite in the cytosol. Phosphoadenylyl selenate reductase  glutaredoxin, encoded by k141_3189_53.
- Glutaredoxin (oxidized) + 2 Reduced glutathione -> Glutaredoxin (reduced) + Oxidized glutathione in the cytosol. Glutaredoxin reductase (EC 1.8.4.2), encoded by k141_2522_28 or k141_2606_82 or k141_2647_41 or k141_3189_53.
- ATP + L-Glutamate + Ammonia -> ADP + L-Glutamine + Phosphate in the cytosol. Glutamine synthetase, encoded by k141_2664_29.
- L-Glutamine + H2O -> L-Glutamate + H+ + Ammonia in the cytosol. Glutaminase, encoded by k141_1386_15.
- ATP + L-Glutamate + TRNA (Glu) -> AMP + L-Glutamyl-tRNA(Glu) + Diphosphate in the cytosol. Glutamyl tRNA synthetase, encoded by k141_3102_1.
- Glyoxylate + 2 H+ + Nicotinamide adenine dinucleotide - reduced + Ammonia -> Glycine + H2O + Nicotinamide adenine dinucleotide in the cytosol. Glycine oxidoreductase (NADH), encoded by k141_1536_9.
- Glycine + H2O + O2 -> Glyoxylate + Hydrogen peroxide + H+ + Ammonia in the cytosol. Glycine oxidase, encoded by k141_1773_11.

Genes: k141_1740_10, k141_102_33, k141_102_34, k141_1745_3, k141_2667_80, k141_2740_19, k141_2764_16, k141_2900_63, k141_589_16, k141_3189_53, k141_790_11, k141_790_10, k141_1536_9, k141_1856_23, k141_376_119, k141_2986_2, k141_2522_51, k141_2900_55, k141_376_40, k141_790_12, k141_2834_97, k141_1832_4, k141_333_33, k141_1614_43, k141_1766_157, k141_2730_38, k141_60_26, k141_858_30, k141_2664_29, k141_1386_15, k141_3102_1, k141_1773_11, k141_2522_28, k141_2606_82, k141_2647_41, k141_2230_71, k141_589_38, k141_1740_11, k141_1614_62, k141_710_51, k141_2306_21, k141_2306_22, k141_1901_2, k141_987_36, k141_770_36, k141_589_8, k141_506_1, k141_2897_3, k141_2897_4, k141_2306_27